filtered-Reactions.tbl (DriesClose/Validation-PaRMMoSaHN): pentose phosphate pathway (non-oxidative branch) II
Organism: an organism or community that the file does not name
19 reactions and 5 genes.

1. diphosphate:D-fructose-6-phosphate 1-phosphotransferase (rxn00551_c0), EC 2.7.1.90
   PPi + D-fructose-6-phosphate -> Phosphate + H+ + D-fructose-1,6-bisphosphate  (cytosol)
   Genes: MAHDIM_07590

2. D-fructose-1,6-bisphosphate D-glyceraldehyde-3-phosphate-lyase (glycerone-phosphate-forming) (rxn00786_c0), EC 4.1.2.13, 4.1.2.7
   D-fructose-1,6-bisphosphate <-> Glycerone-phosphate + Glyceraldehyde3-phosphate  (cytosol)
   Genes: MAHDIM_11065

3. Sedoheptulose 1,7-bisphosphate D-glyceraldehyde-3-phosphate-lyase (rxn01334_c0), EC 4.1.2.13, 4.1.2.7
   Sedoheptulose 1,7-bisphosphate <-> Glycerone-phosphate + D-Erythrose4-phosphate  (cytosol)
   Genes: MAHDIM_11065

4. D-Fructose 1-phosphate D-glyceraldehyde-3-phosphate-lyase (rxn01870_c0), EC 4.1.2.13, 4.1.2.7
   D-fructose-1-phosphate <-> Glycerone-phosphate + D-Glyceraldehyde  (cytosol)
   Genes: MAHDIM_11065

5. beta-D-fructose-1,6-bisphosphate D-glyceraldehyde-3-phosphate-lyase (glycerone-phosphate-forming) (rxn15116_c0), EC 4.1.2.13, 4.1.2.7
   1,6-di-O-phosphonato-beta-D-fructofuranose <-> Glycerone-phosphate + Glyceraldehyde3-phosphate  (cytosol)
   Genes: MAHDIM_11065

6. D-Fructose 6-phosphate:D-glyceraldehyde-3-phosphate glycolaldehyde transferase (rxn00785_c0), EC 2.2.1.1
   D-fructose-6-phosphate + Glyceraldehyde3-phosphate <-> D-Xylulose5-phosphate + D-Erythrose4-phosphate  (cytosol)
   Genes: MAHDIM_09155

7. D-Ribulose-5-phosphate 3-epimerase (rxn01116_c0), EC 5.1.3.1
   D-Ribulose5-phosphate <-> D-Xylulose5-phosphate  (cytosol)
   Genes: MAHDIM_11200

8. Sedoheptulose-7-phosphate:D-glyceraldehyde-3-phosphate glycolaldehyde transferase (rxn01200_c0), EC 2.2.1.1
   Glyceraldehyde3-phosphate + Sedoheptulose7-phosphate <-> ribose-5-phosphate + D-Xylulose5-phosphate  (cytosol)
   Genes: MAHDIM_09155

9. D-ribose-5-phosphate aldose-ketose-isomerase (rxn00777_c0), EC 5.3.1.6
   ribose-5-phosphate <-> D-Ribulose5-phosphate  (cytosol)
   Genes: MAHDIM_12650

10. D-ribose-5-phosphate aldose-ketose-isomerase (rxn15114_c0), EC 5.3.1.6
   alpha-D-Ribose 5-phosphate <-> D-Ribulose5-phosphate  (cytosol)
   Genes: MAHDIM_12650

11. sedoheptulose-7-phosphate:D-glyceraldehyde-3-phosphate glycolaldehydetransferase (rxn04443_c0), EC 2.2.1.1
   ribose-5-phosphate + Aminofructose 6-phosphate <-> Sedoheptulose7-phosphate + Iminoerythrose 4-phosphate  (cytosol)
   Genes: MAHDIM_09155

12. D-Sedoheptulose-7-phosphate:thiamin diphosphate glycolaldehydetransferase (rxn04678_c0), EC 2.2.1.1
   TPP + Sedoheptulose7-phosphate <-> ribose-5-phosphate + 2-(1,2-Dihydroxyethyl)-TPP  (cytosol)
   Genes: MAHDIM_09155

13. D-xylulose-5-phosphate:thiamin diphosphate glycolaldehydetransferase (rxn04676_c0), EC 2.2.1.1
   TPP + D-Xylulose5-phosphate <-> Glyceraldehyde3-phosphate + 2-(1,2-Dihydroxyethyl)-TPP  (cytosol)
   Genes: MAHDIM_09155

14. Sedoheptulose-7-phosphate:D-glyceraldehyde-3-phosphate glycolaldehyde transferase (rxn15228_c0), EC 2.2.1.1
   Glyceraldehyde3-phosphate + Sedoheptulose7-phosphate <-> D-Xylulose5-phosphate + alpha-D-Ribose 5-phosphate  (cytosol)
   Genes: MAHDIM_09155

15. beta-D-Fructose 6-phosphate:D-glyceraldehyde-3-phosphate glycolaldehyde transferase (rxn15271_c0), EC 2.2.1.1
   Glyceraldehyde3-phosphate + 6-O-phosphonato-beta-D-fructofuranose <-> D-Xylulose5-phosphate + D-Erythrose4-phosphate  (cytosol)
   Genes: MAHDIM_09155

16. sedoheptulose-7-phosphate:D-glyceraldehyde-3-phosphate glycolaldehydetransferase (rxn15630_c0), EC 2.2.1.1
   Aminofructose 6-phosphate + alpha-D-Ribose 5-phosphate <-> Sedoheptulose7-phosphate + Iminoerythrose 4-phosphate  (cytosol)
   Genes: MAHDIM_09155

17. D-Sedoheptulose-7-phosphate:thiamin diphosphate glycolaldehydetransferase (rxn15640_c0), EC 2.2.1.1
   TPP + Sedoheptulose7-phosphate <-> 2-(1,2-Dihydroxyethyl)-TPP + alpha-D-Ribose 5-phosphate  (cytosol)
   Genes: MAHDIM_09155

18. diphosphate:beta-D-fructose-6-phosphate 1-phosphotransferase (rxn15298_c0), EC 2.7.1.90
   PPi + 6-O-phosphonato-beta-D-fructofuranose -> Phosphate + H+ + 1,6-di-O-phosphonato-beta-D-fructofuranose  (cytosol)
   Genes: MAHDIM_07590

19. Ribulose Phosphate 3 Epimerase (rxn33862_c0), EC 5.1.3.1
   L-ribulose-5-phosphate <-> L-Xylulose 5-phosphate  (cytosol)
   Genes: MAHDIM_11200